Vitamin B6 metabolism in Campylobacter rectus
Subsystem of 203.100 (emmamglass/PATHGENN), a genome-scale metabolic model of Campylobacter rectus. It holds 4 reactions and 4 genes.
The model file names no subsystems; reactions are grouped by the subsystem or pathway that their identifiers have in BiGG, VMH, KEGG or MetaCyc, so a group may be only a fragment of its pathway.
The model names genes by KEGG entries, such as crx:CRECT_1399. These are probably homologs, not this organism's own genes.

- 4-(Phosphonooxy)-threonine + H2O → 4-Hydroxy-L-threonine + Phosphate in the cytosol. O-Phospho-4-hydroxy-L-threonine phospho-lyase (adding water) (EC 4.2.3.1), encoded by crx:CRECT_1399 or cft:CFF04554_1068.
- 4-(Phosphonooxy)-threonine + 2-Oxoglutarate ⇌ 2-Oxo-3-hydroxy-4-phosphobutanoate + L-Glutamate in the cytosol. O-Phospho-4-hydroxy-L-threonine:2-oxoglutarate aminotransferase (EC 2.6.1.52), encoded by crx:CRECT_2067.
- NAD + 4-(Phosphonooxy)-threonine ⇌ 2-Amino-3-oxo-4-phosphonooxybutyrate + NADH + H+ in the cytosol. NAD-dependent threonine 4-phosphate dehydrogenase (EC 1.1.1.262), encoded by rhj:HZY79_12550.
- H+ + 2-Amino-3-oxo-4-phosphonooxybutyrate → 3-Amino-2-oxopropyl phosphate + CO2 in the cytosol. rxn05116, encoded by rhj:HZY79_12550.